A KEGG organism pathway
Organism: Chromobacterium paludis (Prokaryotes > Bacteria > Betaproteobacteria > Chromobacterium) (part 1 of 3)
Derived from the reference map by orthology, which does not show that the pathway is active here.

Reaction sequence 1
Step 1: L-Glutamate <=> L-Glutamyl-tRNA(Glu). tRNA(Glu) + L-Glutamate + ATP <=> L-Glutamyl-tRNA(Glu) + Diphosphate + AMP (R05578, EC 6.1.1.17). Catalysed by glutamyl-tRNA synthetase: gltX (FYK34_04860).
Step 2: L-Glutamyl-tRNA(Glu) <=> (S)-4-Amino-5-oxopentanoate. L-Glutamyl-tRNA(Glu) + NADPH + H+ <=> (S)-4-Amino-5-oxopentanoate + tRNA(Glu) + NADP+ (R04109, EC 1.2.1.70). Catalysed by glutamyl-tRNA reductase: FYK34_18135.
Step 3: (S)-4-Amino-5-oxopentanoate <=> 5-Aminolevulinate. 5-Aminolevulinate <=> (S)-4-Amino-5-oxopentanoate (R02272, EC 5.4.3.8). Catalysed by glutamate-1-semialdehyde 2,1-aminomutase: hemL (FYK34_17870).
Step 4: 5-Aminolevulinate <=> Porphobilinogen. 2 5-Aminolevulinate <=> Porphobilinogen + 2 H2O (R00036, EC 4.2.1.24). Catalysed by porphobilinogen synthase: hemB (FYK34_03430).
Step 5: Porphobilinogen <=> Hydroxymethylbilane. 4 Porphobilinogen + H2O <=> Hydroxymethylbilane + 4 Ammonia (R00084, EC 2.5.1.61). Catalysed by hydroxymethylbilane synthase: hemC (FYK34_17820).
Step 6: Hydroxymethylbilane <=> Uroporphyrinogen III. Hydroxymethylbilane <=> Uroporphyrinogen III + H2O (R03165, EC 4.2.1.75). Catalysed by uroporphyrinogen-III synthase: FYK34_17810.
Step 7: Uroporphyrinogen III <=> Coproporphyrinogen III. Uroporphyrinogen III <=> Coproporphyrinogen III + 4 CO2 (R03197, EC 4.1.1.37). Catalysed by uroporphyrinogen decarboxylase: FYK34_01245.
Step 8: Coproporphyrinogen III <=> Protoporphyrinogen IX. Coproporphyrinogen III + Oxygen <=> Protoporphyrinogen IX + 2 CO2 + 2 H2O (R03220, EC 1.3.3.3). Catalysed by coproporphyrinogen III oxidase: hemF (FYK34_15175). Alternatively: Coproporphyrinogen III + 2 S-Adenosyl-L-methionine <=> Protoporphyrinogen IX + 2 CO2 + 2 L-Methionine + 2 5'-Deoxyadenosine (R06895, EC 1.3.98.3). Catalysed by oxygen-independent coproporphyrinogen III oxidase: hemN (FYK34_12700).
Step 9: Protoporphyrinogen IX => Protoporphyrin. Protoporphyrinogen IX + 3 Oxygen <=> Protoporphyrin + 3 Hydrogen peroxide (R03222, EC 1.3.3.4). Catalysed by protoporphyrinogen/coproporphyrinogen III oxidase: hemG (FYK34_03455). Alternatively: Protoporphyrinogen IX + 3 Acceptor <=> Protoporphyrin + 3 Reduced acceptor (R12605, EC 1.3.99.-). Catalysed by protoporphyrinogen IX oxidase: FYK34_17885.
Step 10: Protoporphyrin <=> Heme. Protoporphyrin + Fe2+ <=> Heme + 2 H+ (R00310, EC 4.98.1.1). Catalysed by protoporphyrin/coproporphyrin ferrochelatase: FYK34_07155.

Reaction sequence 2
Step 1: Pyruvate <=> (S)-2-Acetolactate. (S)-2-Acetolactate + CO2 <=> 2 Pyruvate (R00226, EC 2.2.1.6). Catalysed by acetolactate synthase I/II/III large subunit: ilvB (FYK34_15785); acetolactate synthase I/III small subunit: ilvN (FYK34_15780).
Step 2: (S)-2-Acetolactate <=> 3-Hydroxy-3-methyl-2-oxobutanoic acid (R05071, EC 1.1.1.86). Catalysed by ketol-acid reductoisomerase: ilvC (FYK34_15775).
Step 3: 3-Hydroxy-3-methyl-2-oxobutanoic acid <=> (R)-2,3-Dihydroxy-3-methylbutanoate. (R)-2,3-Dihydroxy-3-methylbutanoate + NADP+ <=> 3-Hydroxy-3-methyl-2-oxobutanoic acid + NADPH + H+ (R04440, EC 1.1.1.86). Catalysed by ketol-acid reductoisomerase: ilvC.
* Alternative to steps 2-3: (S)-2-Acetolactate => (R)-2,3-Dihydroxy-3-methylbutanoate. (R)-2,3-Dihydroxy-3-methylbutanoate + NADP+ <=> (S)-2-Acetolactate + NADPH + H+ (R04439, EC 1.1.1.86). Catalysed by ketol-acid reductoisomerase: ilvC.
Step 4: (R)-2,3-Dihydroxy-3-methylbutanoate <=> 3-Methyl-2-oxobutanoic acid. (R)-2,3-Dihydroxy-3-methylbutanoate <=> 3-Methyl-2-oxobutanoic acid + H2O (R04441, EC 4.2.1.9). Catalysed by dihydroxy-acid dehydratase: ilvD (FYK34_01815).
Step 5: 3-Methyl-2-oxobutanoic acid <=> L-Valine. L-Valine + 2-Oxoglutarate <=> 3-Methyl-2-oxobutanoic acid + L-Glutamate (R01214, EC 2.6.1.42). Catalysed by branched-chain amino acid aminotransferase: FYK34_08130.
Step 6: New starting compound: 2-Oxobutanoate <=> (S)-2-Aceto-2-hydroxybutanoate. Pyruvate + 2-Oxobutanoate <=> (S)-2-Aceto-2-hydroxybutanoate + CO2 (R08648, EC 2.2.1.6). Catalysed by acetolactate synthase I/II/III large subunit: ilvB; acetolactate synthase I/III small subunit: ilvN.
Step 7: (S)-2-Aceto-2-hydroxybutanoate <=> (R)-3-Hydroxy-3-methyl-2-oxopentanoate (R05069, EC 1.1.1.86). Catalysed by ketol-acid reductoisomerase: ilvC.
Step 8: (R)-3-Hydroxy-3-methyl-2-oxopentanoate <=> (R)-2,3-Dihydroxy-3-methylpentanoate. (R)-2,3-Dihydroxy-3-methylpentanoate + NADP+ <=> (R)-3-Hydroxy-3-methyl-2-oxopentanoate + NADPH + H+ (R05068, EC 1.1.1.86). Catalysed by ketol-acid reductoisomerase: ilvC.
Step 9: (R)-2,3-Dihydroxy-3-methylpentanoate <=> (S)-3-Methyl-2-oxopentanoic acid. (R)-2,3-Dihydroxy-3-methylpentanoate <=> (S)-3-Methyl-2-oxopentanoic acid + H2O (R05070, EC 4.2.1.9). Catalysed by dihydroxy-acid dehydratase: ilvD.
Step 10: (S)-3-Methyl-2-oxopentanoic acid <=> L-Isoleucine. L-Isoleucine + 2-Oxoglutarate <=> (S)-3-Methyl-2-oxopentanoic acid + L-Glutamate (R02199, EC 2.6.1.42). Catalysed by branched-chain amino acid aminotransferase: FYK34_08130.

Reaction sequence 3 (genes listed for only part of it)
Step 1: 5-Phospho-alpha-D-ribose 1-diphosphate <=> 1-(5-Phospho-D-ribosyl)-ATP. 1-(5-Phospho-D-ribosyl)-ATP + Diphosphate <=> ATP + 5-Phospho-alpha-D-ribose 1-diphosphate (R01071, EC 2.4.2.17). Catalysed by ATP phosphoribosyltransferase: FYK34_15655; ATP phosphoribosyltransferase regulatory subunit: FYK34_12105.
Step 2: 1-(5-Phospho-D-ribosyl)-ATP <=> Phosphoribosyl-AMP. 1-(5-Phospho-D-ribosyl)-ATP + H2O <=> Phosphoribosyl-AMP + Diphosphate (R04035, EC 3.6.1.31). Catalysed by phosphoribosyl-ATP pyrophosphohydrolase: FYK34_15615.
Step 3: Phosphoribosyl-AMP <=> 5-(5-Phospho-D-ribosylaminoformimino)-1-(5-phosphoribosyl)-imidazole-4-carboxamide. Phosphoribosyl-AMP + H2O <=> 5-(5-Phospho-D-ribosylaminoformimino)-1-(5-phosphoribosyl)-imidazole-4-carboxamide (R04037, EC 3.5.4.19). Catalysed by phosphoribosyl-AMP cyclohydrolase: hisI (FYK34_15620).
Step 4: 5-(5-Phospho-D-ribosylaminoformimino)-1-(5-phosphoribosyl)-imidazole-4-carboxamide <=> N-(5'-Phospho-D-1'-ribulosylformimino)-5-amino-1-(5''-phospho-D-ribosyl)-4-imidazolecarboxamide (R04640, EC 5.3.1.16). Catalysed by phosphoribosylformimino-5-aminoimidazole carboxamide ribotide isomerase: hisA (FYK34_15630).
Step 5: N-(5'-Phospho-D-1'-ribulosylformimino)-5-amino-1-(5''-phospho-D-ribosyl)-4-imidazolecarboxamide <=> D-erythro-1-(Imidazol-4-yl)glycerol 3-phosphate. N-(5'-Phospho-D-1'-ribulosylformimino)-5-amino-1-(5''-phospho-D-ribosyl)-4-imidazolecarboxamide + L-Glutamine <=> D-erythro-1-(Imidazol-4-yl)glycerol 3-phosphate + 1-(5'-Phosphoribosyl)-5-amino-4-imidazolecarboxamide + L-Glutamate (R04558, EC 4.3.2.10). Catalysed by imidazole glycerol-phosphate synthase subunit HisF: hisF (FYK34_15625); imidazole glycerol-phosphate synthase subunit HisH: hisH (FYK34_15635).
Step 6: D-erythro-1-(Imidazol-4-yl)glycerol 3-phosphate <=> 3-(Imidazol-4-yl)-2-oxopropyl phosphate. D-erythro-1-(Imidazol-4-yl)glycerol 3-phosphate <=> 3-(Imidazol-4-yl)-2-oxopropyl phosphate + H2O (R03457, EC 4.2.1.19). Catalysed by imidazoleglycerol-phosphate dehydratase: hisB (FYK34_15640).
Step 7: 3-(Imidazol-4-yl)-2-oxopropyl phosphate <=> L-Histidinol phosphate. L-Histidinol phosphate + 2-Oxoglutarate <=> 3-(Imidazol-4-yl)-2-oxopropyl phosphate + L-Glutamate (R03243, EC 2.6.1.9). Catalysed by histidinol-phosphate aminotransferase: FYK34_15645, FYK34_17735.
Step 8: L-Histidinol phosphate <=> L-Histidinol. Reaction R03013. No gene is listed for this step.
Step 9: L-Histidinol <=> L-Histidinal. L-Histidinol + NAD+ <=> L-Histidinal + NADH + H+ (R03012, EC 1.1.1.23). Catalysed by histidinol dehydrogenase: hisD (FYK34_15650).
Step 10: L-Histidinal <=> L-Histidine. L-Histidinal + H2O + NAD+ <=> L-Histidine + NADH + H+ (R01163, EC 1.1.1.23). Catalysed by histidinol dehydrogenase: hisD.

Reaction sequence 4
Step 1: Chorismate <=> 4-Hydroxybenzoate. 4-Hydroxybenzoate + Pyruvate <=> Chorismate (R01302, EC 4.1.3.40). Catalysed by chorismate lyase: FYK34_12490.
Step 2: 4-Hydroxybenzoate + all-trans-Polyprenyl diphosphate <=> 4-Hydroxy-3-polyprenylbenzoate. all-trans-Polyprenyl diphosphate + 4-Hydroxybenzoate <=> 4-Hydroxy-3-polyprenylbenzoate + Diphosphate (R05000, EC 2.5.1.39). Catalysed by 4-hydroxybenzoate polyprenyltransferase: FYK34_12495.
Step 3: 4-Hydroxy-3-polyprenylbenzoate <=> 2-Polyprenylphenol. 2-Polyprenylphenol + CO2 <=> 4-Hydroxy-3-polyprenylbenzoate (R04985, EC 4.1.1.98). Catalysed by 4-hydroxy-3-polyprenylbenzoate decarboxylase: ubiD (FYK34_19710); flavin prenyltransferase: FYK34_11070.
Step 4: 2-Polyprenylphenol <=> 2-Polyprenyl-6-hydroxyphenol. 2-Polyprenylphenol + NADPH + H+ + Oxygen <=> 2-Polyprenyl-6-hydroxyphenol + NADP+ + H2O (R08768, EC 1.14.13.240). Catalysed by 2-polyprenylphenol 6-hydroxylase: FYK34_09945.
Step 5: 2-Polyprenyl-6-hydroxyphenol <=> 2-Polyprenyl-6-methoxyphenol. 2-Polyprenyl-6-hydroxyphenol + S-Adenosyl-L-methionine <=> 2-Polyprenyl-6-methoxyphenol + S-Adenosyl-L-homocysteine (R08769, EC 2.1.1.222). Catalysed by 2-polyprenyl-6-hydroxyphenyl methylase / 3-demethylubiquinone-9 3-methyltransferase: ubiG (FYK34_00895).
Step 6: 2-Polyprenyl-6-methoxyphenol <=> 2-Methoxy-6-all-trans-polyprenyl-1,4-benzoquinol. 2-Polyprenyl-6-methoxyphenol + Oxygen <=> 2-Methoxy-6-all-trans-polyprenyl-1,4-benzoquinol + H2O (R12658, EC 1.14.13.-). Catalysed by 2-octaprenyl-6-methoxyphenol hydroxylase: FYK34_09950.
Step 7: 2-Methoxy-6-all-trans-polyprenyl-1,4-benzoquinol <=> 5-Methoxy-2-methyl-3-(all-trans-polyprenyl)benzene-1,4-diol. S-Adenosyl-L-methionine + 2-Methoxy-6-all-trans-polyprenyl-1,4-benzoquinol <=> S-Adenosyl-L-homocysteine + 5-Methoxy-2-methyl-3-(all-trans-polyprenyl)benzene-1,4-diol (R09737, EC 2.1.1.201). Catalysed by demethylmenaquinone methyltransferase / 2-methoxy-6-polyprenyl-1,4-benzoquinol methylase: ubiE (FYK34_00615).
Step 8: 5-Methoxy-2-methyl-3-(all-trans-polyprenyl)benzene-1,4-diol <=> 3-Demethylubiquinol. 5-Methoxy-2-methyl-3-(all-trans-polyprenyl)benzene-1,4-diol + Reduced acceptor + Oxygen <=> 3-Demethylubiquinol + Acceptor + H2O (R12067, EC 1.14.99.60). Catalysed by 3-demethoxyubiquinol 3-hydroxylase: ubiF (FYK34_01285); 3-demethoxyubiquinol 3-hydroxylase: coq7 (FYK34_11230).
Step 9: 3-Demethylubiquinol <=> Ubiquinol. S-Adenosyl-L-methionine + 3-Demethylubiquinol <=> S-Adenosyl-L-homocysteine + Ubiquinol (R12657, EC 2.1.1.64). Catalysed by 2-polyprenyl-6-hydroxyphenyl methylase / 3-demethylubiquinone-9 3-methyltransferase: ubiG.

Reaction sequence 5
Step 1: L-Glutamyl-tRNA(Glu) <=> (S)-4-Amino-5-oxopentanoate. Reaction R04109 (FYK34_18135), as in step 2 of reaction sequence 1.
Step 2: (S)-4-Amino-5-oxopentanoate <=> 5-Aminolevulinate. Reaction R02272 (hemL), as in step 3 of reaction sequence 1.
Step 3: 5-Aminolevulinate <=> Porphobilinogen. Reaction R00036 (hemB), as in step 4 of reaction sequence 1.
Step 4: Porphobilinogen <=> Hydroxymethylbilane. Reaction R00084 (hemC), as in step 5 of reaction sequence 1.
Step 5: Hydroxymethylbilane <=> Uroporphyrinogen III. Reaction R03165 (FYK34_17810), as in step 6 of reaction sequence 1.
Step 6: Uroporphyrinogen III <=> Precorrin 2. 2 S-Adenosyl-L-methionine + Uroporphyrinogen III <=> 2 S-Adenosyl-L-homocysteine + Precorrin 2 (R03194, EC 2.1.1.107). Catalysed by uroporphyrin-III C-methyltransferase / precorrin-2 dehydrogenase / sirohydrochlorin ferrochelatase: cobA (FYK34_14945); uroporphyrin-III C-methyltransferase: cobA (FYK34_02980), cobA (FYK34_06095); uroporphyrin-III C-methyltransferase: FYK34_17805.
Step 7: Precorrin 2 <=> Sirohydrochlorin. Precorrin 2 + NAD+ <=> Sirohydrochlorin + NADH + H+ (R03947, EC 1.3.1.76). Catalysed by uroporphyrin-III C-methyltransferase / precorrin-2 dehydrogenase / sirohydrochlorin ferrochelatase: cobA.
Step 8: Sirohydrochlorin <=> Siroheme. Siroheme + 2 H+ <=> Fe2+ + Sirohydrochlorin (R02864, EC 4.99.1.4). Catalysed by uroporphyrin-III C-methyltransferase / precorrin-2 dehydrogenase / sirohydrochlorin ferrochelatase: cobA.

Reaction sequence 6
Step 1: Chorismate <=> 4-Hydroxybenzoate. Reaction R01302 (FYK34_12490), as in step 1 of reaction sequence 4.
Step 2: 4-Hydroxybenzoate + all-trans-Polyprenyl diphosphate <=> 4-Hydroxy-3-polyprenylbenzoate. Reaction R05000 (FYK34_12495), as in step 2 of reaction sequence 4.
Step 3: 4-Hydroxy-3-polyprenylbenzoate <=> 2-Polyprenylphenol. Reaction R04985 (ubiD, FYK34_11070), as in step 3 of reaction sequence 4.
Step 4: 2-Polyprenylphenol <=> 2-Polyprenyl-6-hydroxyphenol. 2-Polyprenylphenol + Prephenate + Acceptor <=> 2-Polyprenyl-6-hydroxyphenol + Phenylpyruvate + CO2 + Reduced acceptor (R13439, EC 1.97.1.15). Catalysed by 2-(all-trans-polyprenyl)phenol 6-hydroxylase (prephenate) UbiU: FYK34_19835; 2-(all-trans-polyprenyl)phenol 6-hydroxylase (prephenate) UbiV: FYK34_19830.
Step 5: 2-Polyprenyl-6-hydroxyphenol <=> 2-Polyprenyl-6-methoxyphenol. Reaction R08769 (ubiG), as in step 5 of reaction sequence 4.
Step 6: 2-Polyprenyl-6-methoxyphenol <=> 2-Methoxy-6-all-trans-polyprenyl-1,4-benzoquinol. 2-Polyprenyl-6-methoxyphenol + Prephenate + Acceptor <=> 2-Methoxy-6-all-trans-polyprenyl-1,4-benzoquinol + Phenylpyruvate + CO2 + Reduced acceptor (R13440, EC 1.97.1.15). Catalysed by 2-(all-trans-polyprenyl)phenol 6-hydroxylase (prephenate) UbiU: FYK34_19835; 2-(all-trans-polyprenyl)phenol 6-hydroxylase (prephenate) UbiV: FYK34_19830.
Step 7: 2-Methoxy-6-all-trans-polyprenyl-1,4-benzoquinol <=> 5-Methoxy-2-methyl-3-(all-trans-polyprenyl)benzene-1,4-diol. Reaction R09737 (ubiE), as in step 7 of reaction sequence 4.
Step 8: 5-Methoxy-2-methyl-3-(all-trans-polyprenyl)benzene-1,4-diol <=> 3-Demethylubiquinol. 5-Methoxy-2-methyl-3-(all-trans-polyprenyl)benzene-1,4-diol + Prephenate + Acceptor <=> 3-Demethylubiquinol + Phenylpyruvate + CO2 + Reduced acceptor (R13441, EC 1.97.1.15). Catalysed by 2-(all-trans-polyprenyl)phenol 6-hydroxylase (prephenate) UbiU: FYK34_19835; 2-(all-trans-polyprenyl)phenol 6-hydroxylase (prephenate) UbiV: FYK34_19830.
Step 9: 3-Demethylubiquinol <=> Ubiquinol. Reaction R12657 (ubiG), as in step 9 of reaction sequence 4.

Reaction sequence 7
Step 1: Phosphoenolpyruvate + D-Erythrose 4-phosphate <=> 2-Dehydro-3-deoxy-D-arabino-heptonate 7-phosphate. Phosphoenolpyruvate + D-Erythrose 4-phosphate + H2O <=> 2-Dehydro-3-deoxy-D-arabino-heptonate 7-phosphate + Orthophosphate (R01826, EC 2.5.1.54). Catalysed by 3-deoxy-7-phosphoheptulonate synthase: FYK34_02630, aroG (FYK34_17665); 3-deoxy-7-phosphoheptulonate synthase: FYK34_06945.
Step 2: 2-Dehydro-3-deoxy-D-arabino-heptonate 7-phosphate <=> 3-Dehydroquinate. 2-Dehydro-3-deoxy-D-arabino-heptonate 7-phosphate <=> 3-Dehydroquinate + Orthophosphate (R03083, EC 4.2.3.4). Catalysed by 3-dehydroquinate synthase: aroB (FYK34_14880).
Step 3: 3-Dehydroquinate <=> 3-Dehydroshikimate. 3-Dehydroquinate <=> 3-Dehydroshikimate + H2O (R03084, EC 4.2.1.10). Catalysed by 3-dehydroquinate dehydratase II: aroQ (FYK34_00600).
Step 4: 3-Dehydroshikimate <=> Shikimate. Shikimate + NADP+ <=> 3-Dehydroshikimate + NADPH + H+ (R02413, EC 1.1.1.25). Catalysed by shikimate dehydrogenase: aroE (FYK34_12420).
Step 5: Shikimate <=> Shikimate 3-phosphate. ATP + Shikimate <=> ADP + Shikimate 3-phosphate (R02412, EC 2.7.1.71). Catalysed by shikimate kinase: aroK (FYK34_14875).
Step 6: Shikimate 3-phosphate <=> 5-O-(1-Carboxyvinyl)-3-phosphoshikimate. Phosphoenolpyruvate + Shikimate 3-phosphate <=> Orthophosphate + 5-O-(1-Carboxyvinyl)-3-phosphoshikimate (R03460, EC 2.5.1.19). Catalysed by 3-phosphoshikimate 1-carboxyvinyltransferase: aroA (FYK34_09570).
Step 7: 5-O-(1-Carboxyvinyl)-3-phosphoshikimate <=> Chorismate. 5-O-(1-Carboxyvinyl)-3-phosphoshikimate <=> Chorismate + Orthophosphate (R01714, EC 4.2.3.5). Catalysed by chorismate synthase: aroC (FYK34_01555).

Reaction sequence 8
Step 1: Chorismate <=> Anthranilate. Chorismate + Ammonia <=> Anthranilate + Pyruvate + H2O (R00985, EC 4.1.3.27). Catalysed by anthranilate synthase component I: FYK34_05975; anthranilate synthase component II: FYK34_08050. Alternatively: Chorismate + L-Glutamine <=> Anthranilate + Pyruvate + L-Glutamate (R00986, EC 4.1.3.27). Catalysed by anthranilate synthase component I: FYK34_05975; anthranilate synthase component II: FYK34_08050.
Step 2: Anthranilate <=> N-(5-Phospho-D-ribosyl)anthranilate. N-(5-Phospho-D-ribosyl)anthranilate + Diphosphate <=> Anthranilate + 5-Phospho-alpha-D-ribose 1-diphosphate (R01073, EC 2.4.2.18). Catalysed by anthranilate phosphoribosyltransferase: trpD (FYK34_08060).
Step 3: N-(5-Phospho-D-ribosyl)anthranilate <=> 1-(2-Carboxyphenylamino)-1-deoxy-D-ribulose 5-phosphate (R03509, EC 5.3.1.24). Catalysed by phosphoribosylanthranilate isomerase: FYK34_08230.
Step 4: 1-(2-Carboxyphenylamino)-1-deoxy-D-ribulose 5-phosphate <=> Indoleglycerol phosphate. 1-(2-Carboxyphenylamino)-1-deoxy-D-ribulose 5-phosphate <=> Indoleglycerol phosphate + CO2 + H2O (R03508, EC 4.1.1.48). Catalysed by indole-3-glycerol phosphate synthase: trpC (FYK34_05480).
Step 5: Indoleglycerol phosphate <=> L-Tryptophan. L-Serine + Indoleglycerol phosphate <=> L-Tryptophan + D-Glyceraldehyde 3-phosphate + H2O (R02722, EC 4.2.1.20). Catalysed by tryptophan synthase alpha chain: FYK34_08220; tryptophan synthase beta chain: trpB (FYK34_08225).

Reaction sequence 9
Step 1: Acetyl-CoA + Oxaloacetate <=> Citrate. Citrate + CoA <=> Acetyl-CoA + H2O + Oxaloacetate (R00351, EC 2.3.3.1, 2.3.3.5). Catalysed by citrate synthase: gltA (FYK34_00980); 2-methylcitrate synthase: prpC (FYK34_05200).
Step 2: Citrate <=> cis-Aconitate. Citrate <=> cis-Aconitate + H2O (R01325, EC 4.2.1.3). Catalysed by aconitate hydratase: acnA (FYK34_13505); aconitate hydratase 2 / 2-methylisocitrate dehydratase: acnB (FYK34_06750).
Step 3: cis-Aconitate <=> Isocitrate. Isocitrate <=> cis-Aconitate + H2O (R01900, EC 4.2.1.3). Catalysed by aconitate hydratase: acnA; aconitate hydratase 2 / 2-methylisocitrate dehydratase: acnB.
Step 4: Isocitrate <=> Glyoxylate. Isocitrate <=> Succinate + Glyoxylate (R00479, EC 4.1.3.1). Catalysed by isocitrate/methylisocitrate lyase: aceA (FYK34_03405).
Step 5: Acetyl-CoA + Glyoxylate <=> (S)-Malate. (S)-Malate + CoA <=> Acetyl-CoA + H2O + Glyoxylate (R00472, EC 2.3.3.9). Catalysed by malate synthase: FYK34_10745.
Step 6: (S)-Malate <=> Oxaloacetate. (S)-Malate + NAD+ <=> Oxaloacetate + NADH + H+ (R00342, EC 1.1.1.37). Catalysed by malate dehydrogenase: FYK34_00945.

Reaction sequence 10
Step 1: L-Aspartate <=> 4-Phospho-L-aspartate. ATP + L-Aspartate <=> ADP + 4-Phospho-L-aspartate (R00480, EC 2.7.2.4). Catalysed by aspartate kinase: FYK34_00765.
Step 2: 4-Phospho-L-aspartate <=> L-Aspartate 4-semialdehyde. L-Aspartate 4-semialdehyde + Orthophosphate + NADP+ <=> 4-Phospho-L-aspartate + NADPH + H+ (R02291, EC 1.2.1.11). Catalysed by aspartate-semialdehyde dehydrogenase: FYK34_08250, asd (FYK34_08255).
Step 3: L-Aspartate 4-semialdehyde <=> L-Homoserine. L-Homoserine + NAD+ <=> L-Aspartate 4-semialdehyde + NADH + H+ (R01773, EC 1.1.1.3). Catalysed by homoserine dehydrogenase: FYK34_00650. Alternatively: L-Homoserine + NADP+ <=> L-Aspartate 4-semialdehyde + NADPH + H+ (R01775, EC 1.1.1.3). Catalysed by homoserine dehydrogenase: FYK34_00650.
Step 4: L-Homoserine <=> O-Phospho-L-homoserine. ATP + L-Homoserine <=> ADP + O-Phospho-L-homoserine (R01771, EC 2.7.1.39). Catalysed by phosphoserine / homoserine phosphotransferase: thrH (FYK34_03350); homoserine kinase type II: thrB (FYK34_15085).
Step 5: O-Phospho-L-homoserine <=> L-Threonine. O-Phospho-L-homoserine + H2O <=> L-Threonine + Orthophosphate (R01466, EC 4.2.3.1). Catalysed by threonine synthase: FYK34_00660.

Reaction sequence 11
Step 1: 3-Methyl-2-oxobutanoic acid + Acetyl-CoA <=> alpha-Isopropylmalate. alpha-Isopropylmalate + CoA <=> Acetyl-CoA + 3-Methyl-2-oxobutanoic acid + H2O (R01213, EC 2.3.3.13). Catalysed by 2-isopropylmalate synthase: FYK34_15740.
Step 2: alpha-Isopropylmalate <=> (2R,3S)-3-Isopropylmalate. alpha-Isopropylmalate <=> 2-Isopropylmaleate + H2O (R03968, EC 4.2.1.33). Catalysed by 3-isopropylmalate/(R)-2-methylmalate dehydratase large subunit: leuC (FYK34_08280); 3-isopropylmalate/(R)-2-methylmalate dehydratase small subunit: leuD (FYK34_08270). Then: (2R,3S)-3-Isopropylmalate <=> 2-Isopropylmaleate + H2O (R04001, EC 4.2.1.33). Catalysed by 3-isopropylmalate/(R)-2-methylmalate dehydratase large subunit: leuC; 3-isopropylmalate/(R)-2-methylmalate dehydratase small subunit: leuD.
Step 3: (2R,3S)-3-Isopropylmalate => 4-Methyl-2-oxopentanoate. (2R,3S)-3-Isopropylmalate + NAD+ <=> (2S)-2-Isopropyl-3-oxosuccinate + NADH + H+ (R04426, EC 1.1.1.85). Catalysed by 3-isopropylmalate dehydrogenase: leuB (FYK34_08260). Then: 4-Methyl-2-oxopentanoate + CO2 <=> (2S)-2-Isopropyl-3-oxosuccinate (R01652). Non-enzymatic.

Reaction sequence 12
Step 1: D-Glucose 1-phosphate <=> dTDP-glucose. dTTP + D-Glucose 1-phosphate <=> Diphosphate + dTDP-glucose (R02328, EC 2.7.7.24). Catalysed by glucose-1-phosphate thymidylyltransferase: rfbA (FYK34_20190).
Step 2: dTDP-glucose <=> dTDP-4-oxo-6-deoxy-D-glucose. dTDP-glucose <=> dTDP-4-oxo-6-deoxy-D-glucose + H2O (R06513, EC 4.2.1.46). Catalysed by dTDP-glucose 4,6-dehydratase: rfbB (FYK34_00045), rfbB (FYK34_20200).
Step 3: dTDP-4-oxo-6-deoxy-D-glucose <=> dTDP-4-dehydro-beta-L-rhamnose (R06514, EC 5.1.3.13). Catalysed by dTDP-4-dehydrorhamnose 3,5-epimerase: rfbC (FYK34_20185).
Step 4: dTDP-4-dehydro-beta-L-rhamnose <=> dTDP-L-rhamnose. dTDP-L-rhamnose + NADP+ <=> dTDP-4-dehydro-beta-L-rhamnose + NADPH + H+ (R02777, EC 1.1.1.133). Catalysed by dTDP-4-dehydrorhamnose reductase: rfbD (FYK34_20195).

Reaction sequence 13
Step 1: L-Tryptophan <=> IPA imine. L-Tryptophan + Oxygen <=> IPA imine + Hydrogen peroxide (R11119, EC 1.4.3.-). Catalysed by tryptophan oxidase VioA: FYK34_10595.
Step 2: IPA imine <=> Protodeoxyviolaceinic acid. 2 IPA imine <=> Protodeoxyviolaceinic acid (R11131). Catalysed by violacein biosynthesis protein VioB: vioB (FYK34_10590); violacein biosynthesis protein VioE: vioE (FYK34_10575).
Step 3: Protodeoxyviolaceinic acid <=> Protoviolaceinic acid. Protodeoxyviolaceinic acid + NADPH + Oxygen + H+ <=> Protoviolaceinic acid + NADP+ + H2O (R11134, EC 1.14.13.217). Catalysed by protodeoxyviolaceinate monooxygenase: FYK34_10580.
Step 4: Protoviolaceinic acid <=> Violaceinic acid. Protoviolaceinic acid + Oxygen + NADPH + H+ <=> Violaceinic acid + NADP+ + H2O (R11135, EC 1.14.13.224). Catalysed by violacein synthase: FYK34_10585.
Step 5: Violaceinic acid => Violacein. Violaceinic acid + Oxygen <=> Violacein + CO2 + H2O (R11136). Non-enzymatic.

Reaction sequence 14
Step 1: Chorismate <=> Prephenate (R01715, EC 5.4.99.5). Catalysed by chorismate mutase / prephenate dehydratase: pheA (FYK34_06960).
Step 2: Prephenate <=> Phenylpyruvate. Prephenate <=> Phenylpyruvate + H2O + CO2 (R01373, EC 4.2.1.51). Catalysed by chorismate mutase / prephenate dehydratase: pheA.
Step 3: Phenylpyruvate <=> L-Phenylalanine. L-Phenylalanine + 2-Oxoglutarate <=> Phenylpyruvate + L-Glutamate (R00694, EC 2.6.1.57, 2.6.1.9). Catalysed by histidinol-phosphate aminotransferase: FYK34_15645, FYK34_17735; aromatic-amino-acid transaminase: FYK34_07275, FYK34_16925.

Reaction sequence 15
Step 1: L-Serine <=> O-Acetyl-L-serine. L-Serine + Acetyl-CoA <=> O-Acetyl-L-serine + CoA (R00586, EC 2.3.1.30). Catalysed by serine O-acetyltransferase: cysE (FYK34_00180), cysE (FYK34_17770).
Step 2: O-Acetyl-L-serine + Hydrogen sulfide <=> L-Cysteine. O-Acetyl-L-serine + Hydrogen sulfide <=> L-Cysteine + Acetate (R00897, EC 2.5.1.47). Catalysed by cysteine synthase: cysK (FYK34_12275).

Reaction sequence 16 (genes listed for only part of it)
Step 1: GTP <=> 2,5-Diamino-6-(5-phospho-D-ribosylamino)pyrimidin-4(3H)-one. GTP + 4 H2O <=> Formate + 2,5-Diamino-6-(5-phospho-D-ribosylamino)pyrimidin-4(3H)-one + 2 Orthophosphate (R00425, EC 3.5.4.25). Catalysed by GTP cyclohydrolase II: ribA (FYK34_05895); 3,4-dihydroxy 2-butanone 4-phosphate synthase / GTP cyclohydrolase II: ribB (FYK34_07240).
Step 2: 2,5-Diamino-6-(5-phospho-D-ribosylamino)pyrimidin-4(3H)-one <=> 5-Amino-6-(5'-phosphoribosylamino)uracil. 2,5-Diamino-6-(5-phospho-D-ribosylamino)pyrimidin-4(3H)-one + H2O <=> 5-Amino-6-(5'-phosphoribosylamino)uracil + Ammonia (R03459, EC 3.5.4.26). Catalysed by diaminohydroxyphosphoribosylaminopyrimidine deaminase / 5-amino-6-(5-phosphoribosylamino)uracil reductase: ribD (FYK34_01875).
Step 3: 5-Amino-6-(5'-phosphoribosylamino)uracil <=> 5-Amino-6-(5'-phospho-D-ribitylamino)uracil. 5-Amino-6-(5'-phospho-D-ribitylamino)uracil + NADP+ <=> 5-Amino-6-(5'-phosphoribosylamino)uracil + NADPH + H+ (R03458, EC 1.1.1.193). Catalysed by diaminohydroxyphosphoribosylaminopyrimidine deaminase / 5-amino-6-(5-phosphoribosylamino)uracil reductase: ribD.
Step 4: 5-Amino-6-(5'-phospho-D-ribitylamino)uracil <=> 5-Amino-6-(1-D-ribitylamino)uracil. Reaction R07280. No gene is listed for this step.

This pathway is Biosynthesis of secondary metabolites - Chromobacterium paludis.
KEGG pathway chrm01110
Class: Pathway map
